Alanine and Aspartate Metabolism in an organism or community that the file does not name
Subsystem of ModelinRefCondition_glyald (SystemsBioinformatics/cbmpy), a genome-scale metabolic model of an organism or community that the file does not name. It holds 6 reactions.
The model file names no subsystems; reactions are grouped by the subsystem or pathway that their identifiers have in BiGG, VMH, KEGG or MetaCyc, so a group may be only a fragment of its pathway.

1. alanine racemase (ALAR), EC 5.1.1.1
   L-Alanine <-> D-Alanine  (cytosol)

2. aspartate-semialdehyde dehydrogenase, irreversible (ASADi)
   H+ + NADPH + 4-Phospho-L-aspartate -> NADP+ + Phosphate + L-Aspartate 4-semialdehyde  (cytosol)

3. L-asparaginase (ASNN), EC 3.5.1.1, 3.5.1.38, 3.5.5.4
   H2O + L-Asparagine -> L-Aspartate + Ammonium  (cytosol)

4. aspartate transaminase (ASPTA), EC 2.6.1.1
   2-Oxoglutarate + L-Aspartate <-> L-Glutamate + Oxaloacetate  (cytosol)

5. L-aspartate oxidase (ASPO1), EC 1.4.3.16, 1.4.3.2
   L-Aspartate + H2O + O2 -> Ammonium + Oxaloacetate + Hydrogen peroxide  (cytosol)

6. asparagine synthase (glutamine-hydrolysing) (ASNS1), EC 6.3.5.4
   ATP + H2O + L-Glutamine + L-Aspartate -> H+ + Diphosphate + L-Glutamate + AMP + L-Asparagine  (cytosol)